Pathway: Metabolic pathways - Aquipseudomonas alcaligenes (part 1 of 8)
KEGG pathway palc01100
Organism: Aquipseudomonas alcaligenes (Prokaryotes > Bacteria > other Gammaproteobacteria > Aquipseudomonas)
Derived from the reference map by orthology, which does not show that the pathway is active here.
Only part of this genome's gene assignments is listed here.
Class: Pathway map

Fatty acid biosynthesis, elongation (module M00083, complete in this genome):
Step 1: Acetyl-[acyl-carrier protein] + Malonyl-[acyl-carrier protein] <=> Acetoacetyl-[acp]. Acetyl-[acyl-carrier protein] + Malonyl-[acyl-carrier protein] <=> Acetoacetyl-[acp] + CO2 + Acyl-carrier protein (R04355, EC 2.3.1.179, 2.3.1.41). Catalysed by 3-oxoacyl-[acyl-carrier-protein] synthase I: A0T30_04175, A0T30_04455, A0T30_12955, A0T30_17145; 3-oxoacyl-[acyl-carrier-protein] synthase II: A0T30_04440, A0T30_14265.
Step 2: Acetoacetyl-[acp] <=> (3R)-3-Hydroxybutanoyl-[acyl-carrier protein]. (3R)-3-Hydroxybutanoyl-[acyl-carrier protein] + NADP+ <=> Acetoacetyl-[acp] + NADPH + H+ (R04533, EC 1.1.1.100). Catalysed by 3-oxoacyl-[acyl-carrier protein] reductase: A0T30_01655, fabG (A0T30_04445), A0T30_13790, fabG (A0T30_14275), A0T30_17200, fabG (A0T30_17930).
Step 3: (3R)-3-Hydroxybutanoyl-[acyl-carrier protein] <=> But-2-enoyl-[acyl-carrier protein]. (3R)-3-Hydroxybutanoyl-[acyl-carrier protein] <=> But-2-enoyl-[acyl-carrier protein] + H2O (R04428, EC 4.2.1.59). Catalysed by 3-hydroxyacyl-[acyl-carrier protein] dehydratase / trans-2-decenoyl-[acyl-carrier protein] isomerase: A0T30_12950; 3-hydroxyacyl-[acyl-carrier-protein] dehydratase: A0T30_07385.
Step 4: But-2-enoyl-[acyl-carrier protein] <=> Butyryl-[acp]. Butyryl-[acp] + NAD+ <=> But-2-enoyl-[acyl-carrier protein] + NADH + H+ (R04429, EC 1.3.1.9). Catalysed by enoyl-[acyl-carrier protein] reductase I: A0T30_10580. Alternatively: Butyryl-[acp] + NADP+ <=> But-2-enoyl-[acyl-carrier protein] + NADPH + H+ (R04430, EC 1.3.1.10, 1.3.1.104). Catalysed by enoyl-[acyl-carrier protein] reductase I: A0T30_10580; enoyl-[acyl-carrier protein] reductase III: A0T30_17150.
Step 5: Butyryl-[acp] + Malonyl-[acyl-carrier protein] <=> 3-Oxohexanoyl-[acp]. Butyryl-[acp] + Malonyl-[acyl-carrier protein] <=> 3-Oxohexanoyl-[acp] + CO2 + Acyl-carrier protein (R04952, EC 2.3.1.179, 2.3.1.41). Catalysed by 3-oxoacyl-[acyl-carrier-protein] synthase I: A0T30_04175, A0T30_04455, A0T30_12955, A0T30_17145; 3-oxoacyl-[acyl-carrier-protein] synthase II: A0T30_04440, A0T30_14265.
Step 6: 3-Oxohexanoyl-[acp] <=> (3R)-3-Hydroxyhexanoyl-[acyl-carrier protein]. (3R)-3-Hydroxyhexanoyl-[acyl-carrier protein] + NADP+ <=> 3-Oxohexanoyl-[acp] + NADPH + H+ (R04953, EC 1.1.1.100). Catalysed by 3-oxoacyl-[acyl-carrier protein] reductase: A0T30_01655, fabG, A0T30_13790, A0T30_17200.
Step 7: (3R)-3-Hydroxyhexanoyl-[acyl-carrier protein] <=> trans-Hex-2-enoyl-[acp]. (3R)-3-Hydroxyhexanoyl-[acyl-carrier protein] <=> trans-Hex-2-enoyl-[acp] + H2O (R04954, EC 4.2.1.59). Catalysed by 3-hydroxyacyl-[acyl-carrier protein] dehydratase / trans-2-decenoyl-[acyl-carrier protein] isomerase: A0T30_12950; 3-hydroxyacyl-[acyl-carrier-protein] dehydratase: A0T30_07385.
Step 8: trans-Hex-2-enoyl-[acp] <=> Hexanoyl-[acp]. Hexanoyl-[acp] + NAD+ <=> trans-Hex-2-enoyl-[acp] + NADH + H+ (R04955, EC 1.3.1.9). Catalysed by enoyl-[acyl-carrier protein] reductase I: A0T30_10580. Alternatively: Hexanoyl-[acp] + NADP+ <=> trans-Hex-2-enoyl-[acp] + NADPH + H+ (R04956, EC 1.3.1.10, 1.3.1.104). Catalysed by enoyl-[acyl-carrier protein] reductase I: A0T30_10580; enoyl-[acyl-carrier protein] reductase III: A0T30_17150.
Step 9: Hexanoyl-[acp] + Malonyl-[acyl-carrier protein] <=> 3-Oxooctanoyl-[acp]. Hexanoyl-[acp] + Malonyl-[acyl-carrier protein] <=> 3-Oxooctanoyl-[acp] + CO2 + Acyl-carrier protein (R04957, EC 2.3.1.179, 2.3.1.41). Catalysed by 3-oxoacyl-[acyl-carrier-protein] synthase I: A0T30_04175, A0T30_04455, A0T30_12955, A0T30_17145; 3-oxoacyl-[acyl-carrier-protein] synthase II: A0T30_04440, A0T30_14265.
Step 10: 3-Oxooctanoyl-[acp] <=> (3R)-3-Hydroxyoctanoyl-[acyl-carrier protein]. (3R)-3-Hydroxyoctanoyl-[acyl-carrier protein] + NADP+ <=> 3-Oxooctanoyl-[acp] + NADPH + H+ (R04536, EC 1.1.1.100). Catalysed by 3-oxoacyl-[acyl-carrier protein] reductase: A0T30_01655, fabG, A0T30_13790, A0T30_17200.
Step 11: (3R)-3-Hydroxyoctanoyl-[acyl-carrier protein] <=> trans-Oct-2-enoyl-[acp]. (3R)-3-Hydroxyoctanoyl-[acyl-carrier protein] <=> trans-Oct-2-enoyl-[acp] + H2O (R04537, EC 4.2.1.59). Catalysed by 3-hydroxyacyl-[acyl-carrier protein] dehydratase / trans-2-decenoyl-[acyl-carrier protein] isomerase: A0T30_12950; 3-hydroxyacyl-[acyl-carrier-protein] dehydratase: A0T30_07385.
Step 12: trans-Oct-2-enoyl-[acp] <=> Octanoyl-[acp]. Octanoyl-[acp] + NAD+ <=> trans-Oct-2-enoyl-[acp] + NADH + H+ (R04958, EC 1.3.1.9). Catalysed by enoyl-[acyl-carrier protein] reductase I: A0T30_10580. Alternatively: Octanoyl-[acp] + NADP+ <=> trans-Oct-2-enoyl-[acp] + NADPH + H+ (R04959, EC 1.3.1.10, 1.3.1.104). Catalysed by enoyl-[acyl-carrier protein] reductase I: A0T30_10580; enoyl-[acyl-carrier protein] reductase III: A0T30_17150.
Step 13: Octanoyl-[acp] + Malonyl-[acyl-carrier protein] <=> 3-Oxodecanoyl-[acp]. Octanoyl-[acp] + Malonyl-[acyl-carrier protein] <=> 3-Oxodecanoyl-[acp] + CO2 + Acyl-carrier protein (R04960, EC 2.3.1.179, 2.3.1.41). Catalysed by 3-oxoacyl-[acyl-carrier-protein] synthase I: A0T30_04175, A0T30_04455, A0T30_12955, A0T30_17145; 3-oxoacyl-[acyl-carrier-protein] synthase II: A0T30_04440, A0T30_14265.
Step 14: 3-Oxodecanoyl-[acp] <=> (3R)-3-Hydroxydecanoyl-[acyl-carrier protein]. (3R)-3-Hydroxydecanoyl-[acyl-carrier protein] + NADP+ <=> 3-Oxodecanoyl-[acp] + NADPH (R04534, EC 1.1.1.100). Catalysed by 3-oxoacyl-[acyl-carrier protein] reductase: A0T30_01655, fabG, A0T30_13790, A0T30_17200.
Step 15: (3R)-3-Hydroxydecanoyl-[acyl-carrier protein] <=> trans-Dec-2-enoyl-[acp]. (3R)-3-Hydroxydecanoyl-[acyl-carrier protein] <=> trans-Dec-2-enoyl-[acp] + H2O (R04535, EC 4.2.1.59). Catalysed by 3-hydroxyacyl-[acyl-carrier protein] dehydratase / trans-2-decenoyl-[acyl-carrier protein] isomerase: A0T30_12950; 3-hydroxyacyl-[acyl-carrier-protein] dehydratase: A0T30_07385.
Step 16: trans-Dec-2-enoyl-[acp] <=> Decanoyl-[acp]. Decanoyl-[acp] + NAD+ <=> trans-Dec-2-enoyl-[acp] + NADH + H+ (R04961, EC 1.3.1.9). Catalysed by enoyl-[acyl-carrier protein] reductase I: A0T30_10580. Alternatively: Decanoyl-[acp] + NADP+ <=> trans-Dec-2-enoyl-[acp] + NADPH + H+ (R04962, EC 1.3.1.10, 1.3.1.104). Catalysed by enoyl-[acyl-carrier protein] reductase I: A0T30_10580; enoyl-[acyl-carrier protein] reductase III: A0T30_17150.
Step 17: Decanoyl-[acp] + Malonyl-[acyl-carrier protein] <=> 3-Oxododecanoyl-[acp]. Decanoyl-[acp] + Malonyl-[acyl-carrier protein] <=> 3-Oxododecanoyl-[acp] + CO2 + Acyl-carrier protein (R04963, EC 2.3.1.179, 2.3.1.41). Catalysed by 3-oxoacyl-[acyl-carrier-protein] synthase I: A0T30_04175, A0T30_04455, A0T30_12955, A0T30_17145; 3-oxoacyl-[acyl-carrier-protein] synthase II: A0T30_04440, A0T30_14265.
Step 18: 3-Oxododecanoyl-[acp] <=> (3R)-3-Hydroxydodecanoyl-[acyl-carrier protein]. (3R)-3-Hydroxydodecanoyl-[acyl-carrier protein] + NADP+ <=> 3-Oxododecanoyl-[acp] + NADPH + H+ (R04964, EC 1.1.1.100). Catalysed by 3-oxoacyl-[acyl-carrier protein] reductase: A0T30_01655, fabG, A0T30_13790, A0T30_17200.
Step 19: (3R)-3-Hydroxydodecanoyl-[acyl-carrier protein] <=> trans-Dodec-2-enoyl-[acp]. (3R)-3-Hydroxydodecanoyl-[acyl-carrier protein] <=> trans-Dodec-2-enoyl-[acp] + H2O (R04965, EC 4.2.1.59). Catalysed by 3-hydroxyacyl-[acyl-carrier protein] dehydratase / trans-2-decenoyl-[acyl-carrier protein] isomerase: A0T30_12950; 3-hydroxyacyl-[acyl-carrier-protein] dehydratase: A0T30_07385.
Step 20: trans-Dodec-2-enoyl-[acp] <=> Dodecanoyl-[acyl-carrier protein]. Dodecanoyl-[acyl-carrier protein] + NAD+ <=> trans-Dodec-2-enoyl-[acp] + NADH + H+ (R04724, EC 1.3.1.9). Catalysed by enoyl-[acyl-carrier protein] reductase I: A0T30_10580. Alternatively: Dodecanoyl-[acyl-carrier protein] + NADP+ <=> trans-Dodec-2-enoyl-[acp] + NADPH + H+ (R04725, EC 1.3.1.10, 1.3.1.104). Catalysed by enoyl-[acyl-carrier protein] reductase I: A0T30_10580; enoyl-[acyl-carrier protein] reductase III: A0T30_17150.
Step 21: Dodecanoyl-[acyl-carrier protein] + Malonyl-[acyl-carrier protein] <=> 3-Oxotetradecanoyl-[acp]. Dodecanoyl-[acyl-carrier protein] + Malonyl-[acyl-carrier protein] <=> 3-Oxotetradecanoyl-[acp] + CO2 + Acyl-carrier protein (R04726, EC 2.3.1.179, 2.3.1.41). Catalysed by 3-oxoacyl-[acyl-carrier-protein] synthase I: A0T30_04175, A0T30_04455, A0T30_12955, A0T30_17145; 3-oxoacyl-[acyl-carrier-protein] synthase II: A0T30_04440, A0T30_14265.
Step 22: 3-Oxotetradecanoyl-[acp] <=> (3R)-3-Hydroxytetradecanoyl-[acyl-carrier protein]. (3R)-3-Hydroxytetradecanoyl-[acyl-carrier protein] + NADP+ <=> 3-Oxotetradecanoyl-[acp] + NADPH + H+ (R04566, EC 1.1.1.100). Catalysed by 3-oxoacyl-[acyl-carrier protein] reductase: A0T30_01655, fabG, A0T30_13790, A0T30_17200.
Step 23: (3R)-3-Hydroxytetradecanoyl-[acyl-carrier protein] <=> trans-Tetradec-2-enoyl-[acp]. (3R)-3-Hydroxytetradecanoyl-[acyl-carrier protein] <=> trans-Tetradec-2-enoyl-[acp] + H2O (R04568, EC 4.2.1.59). Catalysed by 3-hydroxyacyl-[acyl-carrier protein] dehydratase / trans-2-decenoyl-[acyl-carrier protein] isomerase: A0T30_12950; 3-hydroxyacyl-[acyl-carrier-protein] dehydratase: A0T30_07385.
Step 24: trans-Tetradec-2-enoyl-[acp] <=> Tetradecanoyl-[acp]. Tetradecanoyl-[acp] + NAD+ <=> trans-Tetradec-2-enoyl-[acp] + NADH + H+ (R04966, EC 1.3.1.9). Catalysed by enoyl-[acyl-carrier protein] reductase I: A0T30_10580. Alternatively: Tetradecanoyl-[acp] + NADP+ <=> trans-Tetradec-2-enoyl-[acp] + NADPH + H+ (R04967, EC 1.3.1.10, 1.3.1.104). Catalysed by enoyl-[acyl-carrier protein] reductase I: A0T30_10580; enoyl-[acyl-carrier protein] reductase III: A0T30_17150.
Step 25: Tetradecanoyl-[acp] + Malonyl-[acyl-carrier protein] <=> 3-Oxohexadecanoyl-[acp]. Tetradecanoyl-[acp] + Malonyl-[acyl-carrier protein] <=> 3-Oxohexadecanoyl-[acp] + CO2 + Acyl-carrier protein (R04968, EC 2.3.1.179, 2.3.1.41). Catalysed by 3-oxoacyl-[acyl-carrier-protein] synthase I: A0T30_04175, A0T30_04455, A0T30_12955, A0T30_17145; 3-oxoacyl-[acyl-carrier-protein] synthase II: A0T30_04440, A0T30_14265.
Step 26: 3-Oxohexadecanoyl-[acp] <=> (3R)-3-Hydroxypalmitoyl-[acyl-carrier protein]. (3R)-3-Hydroxypalmitoyl-[acyl-carrier protein] + NADP+ <=> 3-Oxohexadecanoyl-[acp] + NADPH + H+ (R04543, EC 1.1.1.100). Catalysed by 3-oxoacyl-[acyl-carrier protein] reductase: A0T30_01655, fabG, A0T30_13790, A0T30_17200.
Step 27: (3R)-3-Hydroxypalmitoyl-[acyl-carrier protein] <=> trans-Hexadec-2-enoyl-[acp]. (3R)-3-Hydroxypalmitoyl-[acyl-carrier protein] <=> trans-Hexadec-2-enoyl-[acp] + H2O (R04544, EC 4.2.1.59). Catalysed by 3-hydroxyacyl-[acyl-carrier protein] dehydratase / trans-2-decenoyl-[acyl-carrier protein] isomerase: A0T30_12950; 3-hydroxyacyl-[acyl-carrier-protein] dehydratase: A0T30_07385.
Step 28: trans-Hexadec-2-enoyl-[acp] <=> Hexadecanoyl-[acp]. Hexadecanoyl-[acp] + NAD+ <=> trans-Hexadec-2-enoyl-[acp] + NADH + H+ (R04969, EC 1.3.1.9). Catalysed by enoyl-[acyl-carrier protein] reductase I: A0T30_10580. Alternatively: Hexadecanoyl-[acp] + NADP+ <=> trans-Hexadec-2-enoyl-[acp] + NADPH + H+ (R04970, EC 1.3.1.10, 1.3.1.104). Catalysed by enoyl-[acyl-carrier protein] reductase I: A0T30_10580; enoyl-[acyl-carrier protein] reductase III: A0T30_17150.

beta-Oxidation (module M00087, complete in this genome):
Step 1: Palmitoyl-CoA <=> trans-Hexadec-2-enoyl-CoA. Palmitoyl-CoA + FAD <=> trans-Hexadec-2-enoyl-CoA + FADH2 (R01279, EC 1.3.8.7, 1.3.8.8). Catalysed by acyl-CoA dehydrogenase: A0T30_11690, A0T30_12615; long-chain-acyl-CoA dehydrogenase: A0T30_05745.
Step 2: trans-Hexadec-2-enoyl-CoA <=> (S)-3-Hydroxyhexadecanoyl-CoA. (S)-3-Hydroxyhexadecanoyl-CoA <=> trans-Hexadec-2-enoyl-CoA + H2O (R04738, EC 4.2.1.17). Catalysed by 3-hydroxyacyl-CoA dehydrogenase / enoyl-CoA hydratase / 3-hydroxybutyryl-CoA epimerase: A0T30_14095; 3-hydroxyacyl-CoA dehydrogenase / enoyl-CoA hydratase / 3-hydroxybutyryl-CoA epimerase / enoyl-CoA isomerase: fadB (A0T30_14515).
Step 3: (S)-3-Hydroxyhexadecanoyl-CoA <=> 3-Oxopalmitoyl-CoA. (S)-3-Hydroxyhexadecanoyl-CoA + NAD+ <=> 3-Oxopalmitoyl-CoA + NADH + H+ (R04737, EC 1.1.1.35). Catalysed by 3-hydroxyacyl-CoA dehydrogenase / enoyl-CoA hydratase / 3-hydroxybutyryl-CoA epimerase: A0T30_14095; 3-hydroxyacyl-CoA dehydrogenase / enoyl-CoA hydratase / 3-hydroxybutyryl-CoA epimerase / enoyl-CoA isomerase: fadB.
Step 4: 3-Oxopalmitoyl-CoA <=> Tetradecanoyl-CoA + Acetyl-CoA. Tetradecanoyl-CoA + Acetyl-CoA <=> CoA + 3-Oxopalmitoyl-CoA (R03991, EC 2.3.1.16). Catalysed by acetyl-CoA acyltransferase: A0T30_13425, fadA (A0T30_14510), A0T30_17315.
Step 5: Tetradecanoyl-CoA <=> trans-Tetradec-2-enoyl-CoA. Tetradecanoyl-CoA + FAD <=> trans-Tetradec-2-enoyl-CoA + FADH2 (R03990, EC 1.3.8.7, 1.3.8.8). Catalysed by acyl-CoA dehydrogenase: A0T30_11690, A0T30_12615; long-chain-acyl-CoA dehydrogenase: A0T30_05745.
Step 6: trans-Tetradec-2-enoyl-CoA <=> (S)-3-Hydroxytetradecanoyl-CoA. (S)-3-Hydroxytetradecanoyl-CoA <=> trans-Tetradec-2-enoyl-CoA + H2O (R04740, EC 4.2.1.17). Catalysed by 3-hydroxyacyl-CoA dehydrogenase / enoyl-CoA hydratase / 3-hydroxybutyryl-CoA epimerase: A0T30_14095; 3-hydroxyacyl-CoA dehydrogenase / enoyl-CoA hydratase / 3-hydroxybutyryl-CoA epimerase / enoyl-CoA isomerase: fadB.
Step 7: (S)-3-Hydroxytetradecanoyl-CoA <=> 3-Oxotetradecanoyl-CoA. (S)-3-Hydroxytetradecanoyl-CoA + NAD+ <=> 3-Oxotetradecanoyl-CoA + NADH (R04739, EC 1.1.1.35). Catalysed by 3-hydroxyacyl-CoA dehydrogenase / enoyl-CoA hydratase / 3-hydroxybutyryl-CoA epimerase: A0T30_14095; 3-hydroxyacyl-CoA dehydrogenase / enoyl-CoA hydratase / 3-hydroxybutyryl-CoA epimerase / enoyl-CoA isomerase: fadB.
Step 8: 3-Oxotetradecanoyl-CoA <=> Lauroyl-CoA + Acetyl-CoA. Lauroyl-CoA + Acetyl-CoA <=> CoA + 3-Oxotetradecanoyl-CoA (R03858, EC 2.3.1.16). Catalysed by acetyl-CoA acyltransferase: A0T30_13425, fadA, A0T30_17315.
Step 9: Lauroyl-CoA <=> 2-trans-Dodecenoyl-CoA. Lauroyl-CoA + FAD <=> 2-trans-Dodecenoyl-CoA + FADH2 (R03857, EC 1.3.8.7, 1.3.8.8). Catalysed by acyl-CoA dehydrogenase: A0T30_11690, A0T30_12615; long-chain-acyl-CoA dehydrogenase: A0T30_05745.
Step 10: 2-trans-Dodecenoyl-CoA <=> (S)-3-Hydroxydodecanoyl-CoA. (S)-3-Hydroxydodecanoyl-CoA <=> 2-trans-Dodecenoyl-CoA + H2O (R04170, EC 4.2.1.17). Catalysed by 3-hydroxyacyl-CoA dehydrogenase / enoyl-CoA hydratase / 3-hydroxybutyryl-CoA epimerase: A0T30_14095; 3-hydroxyacyl-CoA dehydrogenase / enoyl-CoA hydratase / 3-hydroxybutyryl-CoA epimerase / enoyl-CoA isomerase: fadB.
Step 11: (S)-3-Hydroxydodecanoyl-CoA <=> 3-Oxododecanoyl-CoA. (S)-3-Hydroxydodecanoyl-CoA + NAD+ <=> 3-Oxododecanoyl-CoA + NADH + H+ (R04741, EC 1.1.1.35). Catalysed by 3-hydroxyacyl-CoA dehydrogenase / enoyl-CoA hydratase / 3-hydroxybutyryl-CoA epimerase: A0T30_14095; 3-hydroxyacyl-CoA dehydrogenase / enoyl-CoA hydratase / 3-hydroxybutyryl-CoA epimerase / enoyl-CoA isomerase: fadB.
Step 12: 3-Oxododecanoyl-CoA <=> Decanoyl-CoA + Acetyl-CoA. Decanoyl-CoA + Acetyl-CoA <=> CoA + 3-Oxododecanoyl-CoA (R04742, EC 2.3.1.16). Catalysed by acetyl-CoA acyltransferase: A0T30_13425, fadA, A0T30_17315.
Step 13: Decanoyl-CoA <=> trans-Dec-2-enoyl-CoA. Decanoyl-CoA + FAD <=> trans-Dec-2-enoyl-CoA + FADH2 (R04754, EC 1.3.8.7, 1.3.8.8). Catalysed by acyl-CoA dehydrogenase: A0T30_11690, A0T30_12615; long-chain-acyl-CoA dehydrogenase: A0T30_05745.
Step 14: trans-Dec-2-enoyl-CoA <=> (S)-Hydroxydecanoyl-CoA. (S)-Hydroxydecanoyl-CoA <=> trans-Dec-2-enoyl-CoA + H2O (R04744, EC 4.2.1.17). Catalysed by 3-hydroxyacyl-CoA dehydrogenase / enoyl-CoA hydratase / 3-hydroxybutyryl-CoA epimerase: A0T30_14095; 3-hydroxyacyl-CoA dehydrogenase / enoyl-CoA hydratase / 3-hydroxybutyryl-CoA epimerase / enoyl-CoA isomerase: fadB.
Step 15: (S)-Hydroxydecanoyl-CoA <=> 3-Oxodecanoyl-CoA. Reaction R04743.
Step 16: 3-Oxodecanoyl-CoA <=> Octanoyl-CoA + Acetyl-CoA. Octanoyl-CoA + Acetyl-CoA <=> CoA + 3-Oxodecanoyl-CoA (R03778, EC 2.3.1.16). Catalysed by acetyl-CoA acyltransferase: A0T30_13425, fadA, A0T30_17315.
Step 17: Octanoyl-CoA <=> trans-Oct-2-enoyl-CoA. Octanoyl-CoA + FAD <=> trans-Oct-2-enoyl-CoA + FADH2 (R03777, EC 1.3.8.7, 1.3.8.8). Catalysed by acyl-CoA dehydrogenase: A0T30_11690, A0T30_12615; long-chain-acyl-CoA dehydrogenase: A0T30_05745.
Step 18: trans-Oct-2-enoyl-CoA <=> (S)-3-Hydroxyoctanoyl-CoA. (S)-3-Hydroxyoctanoyl-CoA <=> trans-Oct-2-enoyl-CoA + H2O (R04746, EC 4.2.1.17). Catalysed by 3-hydroxyacyl-CoA dehydrogenase / enoyl-CoA hydratase / 3-hydroxybutyryl-CoA epimerase: A0T30_14095; 3-hydroxyacyl-CoA dehydrogenase / enoyl-CoA hydratase / 3-hydroxybutyryl-CoA epimerase / enoyl-CoA isomerase: fadB.
Step 19: (S)-3-Hydroxyoctanoyl-CoA <=> 3-Oxooctanoyl-CoA. (S)-3-Hydroxyoctanoyl-CoA + NAD+ <=> 3-Oxooctanoyl-CoA + NADH + H+ (R04745, EC 1.1.1.35). Catalysed by 3-hydroxyacyl-CoA dehydrogenase / enoyl-CoA hydratase / 3-hydroxybutyryl-CoA epimerase: A0T30_14095; 3-hydroxyacyl-CoA dehydrogenase / enoyl-CoA hydratase / 3-hydroxybutyryl-CoA epimerase / enoyl-CoA isomerase: fadB.
Step 20: 3-Oxooctanoyl-CoA <=> Hexanoyl-CoA + Acetyl-CoA. Hexanoyl-CoA + Acetyl-CoA <=> CoA + 3-Oxooctanoyl-CoA (R04747, EC 2.3.1.16). Catalysed by acetyl-CoA acyltransferase: A0T30_13425, fadA, A0T30_17315.
Step 21: Hexanoyl-CoA <=> trans-Hex-2-enoyl-CoA. Hexanoyl-CoA + FAD <=> trans-Hex-2-enoyl-CoA + FADH2 (R04751, EC 1.3.8.1, 1.3.8.7, 1.3.8.8). Catalysed by butyryl-CoA dehydrogenase: A0T30_12625; acyl-CoA dehydrogenase: A0T30_11690, A0T30_12615; long-chain-acyl-CoA dehydrogenase: A0T30_05745.
Step 22: trans-Hex-2-enoyl-CoA <=> (S)-Hydroxyhexanoyl-CoA. (S)-Hydroxyhexanoyl-CoA <=> trans-Hex-2-enoyl-CoA + H2O (R04749, EC 4.2.1.17). Catalysed by 3-hydroxyacyl-CoA dehydrogenase / enoyl-CoA hydratase / 3-hydroxybutyryl-CoA epimerase: A0T30_14095; 3-hydroxyacyl-CoA dehydrogenase / enoyl-CoA hydratase / 3-hydroxybutyryl-CoA epimerase / enoyl-CoA isomerase: fadB.
Step 23: (S)-Hydroxyhexanoyl-CoA <=> 3-Oxohexanoyl-CoA. (S)-Hydroxyhexanoyl-CoA + NAD+ <=> 3-Oxohexanoyl-CoA + NADH + H+ (R04748, EC 1.1.1.35). Catalysed by 3-hydroxyacyl-CoA dehydrogenase / enoyl-CoA hydratase / 3-hydroxybutyryl-CoA epimerase: A0T30_14095; 3-hydroxyacyl-CoA dehydrogenase / enoyl-CoA hydratase / 3-hydroxybutyryl-CoA epimerase / enoyl-CoA isomerase: fadB.
Step 24: 3-Oxohexanoyl-CoA <=> Butanoyl-CoA + Acetyl-CoA. Acetyl-CoA + Butanoyl-CoA <=> CoA + 3-Oxohexanoyl-CoA (R01177, EC 2.3.1.16, 2.3.1.9). Catalysed by acetyl-CoA C-acetyltransferase: A0T30_07485, A0T30_14100, A0T30_18045; acetyl-CoA acyltransferase: A0T30_13425, fadA, A0T30_17315.
Step 25: Butanoyl-CoA <=> Crotonoyl-CoA. Butanoyl-CoA + FAD <=> FADH2 + Crotonoyl-CoA (R01175, EC 1.3.8.1, 1.3.8.7). Catalysed by butyryl-CoA dehydrogenase: A0T30_12625; acyl-CoA dehydrogenase: A0T30_11690, A0T30_12615.
Step 26: Crotonoyl-CoA <=> (S)-3-Hydroxybutanoyl-CoA. (S)-3-Hydroxybutanoyl-CoA <=> Crotonoyl-CoA + H2O (R03026, EC 4.2.1.17). Catalysed by 3-hydroxyacyl-CoA dehydrogenase / enoyl-CoA hydratase / 3-hydroxybutyryl-CoA epimerase: A0T30_14095; 3-hydroxyacyl-CoA dehydrogenase / enoyl-CoA hydratase / 3-hydroxybutyryl-CoA epimerase / enoyl-CoA isomerase: fadB.
Step 27: (S)-3-Hydroxybutanoyl-CoA <=> Acetoacetyl-CoA. (S)-3-Hydroxybutanoyl-CoA + NAD+ <=> Acetoacetyl-CoA + NADH + H+ (R01975, EC 1.1.1.35). Catalysed by 3-hydroxyacyl-CoA dehydrogenase / enoyl-CoA hydratase / 3-hydroxybutyryl-CoA epimerase: A0T30_14095; 3-hydroxyacyl-CoA dehydrogenase / enoyl-CoA hydratase / 3-hydroxybutyryl-CoA epimerase / enoyl-CoA isomerase: fadB.
Step 28: Acetoacetyl-CoA <=> Acetyl-CoA. 2 Acetyl-CoA <=> CoA + Acetoacetyl-CoA (R00238, EC 2.3.1.16, 2.3.1.9). Catalysed by acetyl-CoA C-acetyltransferase: A0T30_07485, A0T30_14100, A0T30_18045; acetyl-CoA acyltransferase: A0T30_13425, fadA, A0T30_17315.

Citrate cycle (TCA cycle, Krebs cycle) (module M00009, complete in this genome):
Step 1: Acetyl-CoA + Oxaloacetate <=> Citrate. Citrate + CoA <=> Acetyl-CoA + H2O + Oxaloacetate (R00351, EC 2.3.3.1, 2.3.3.5). Catalysed by citrate synthase: gltA (A0T30_11955); 2-methylcitrate synthase: A0T30_12255.
Step 2: Citrate <=> Isocitrate. Citrate <=> cis-Aconitate + H2O (R01325, EC 4.2.1.3). Catalysed by aconitate hydratase 2 / 2-methylisocitrate dehydratase: A0T30_09930. Then: Isocitrate <=> cis-Aconitate + H2O (R01900, EC 4.2.1.3). Catalysed by aconitate hydratase 2 / 2-methylisocitrate dehydratase: A0T30_09930. Alternatively: Citrate <=> Isocitrate (R01324, EC 4.2.1.3). Catalysed by aconitate hydratase 2 / 2-methylisocitrate dehydratase: A0T30_09930.
Step 3: Isocitrate <=> 2-Oxoglutarate. Isocitrate + NADP+ <=> Oxalosuccinate + NADPH + H+ (R01899, EC 1.1.1.42). Catalysed by isocitrate dehydrogenase: A0T30_13220. Then: Oxalosuccinate <=> 2-Oxoglutarate + CO2 (R00268, EC 1.1.1.42). Catalysed by isocitrate dehydrogenase: A0T30_13220. Alternatively: Isocitrate + NADP+ <=> 2-Oxoglutarate + CO2 + NADPH + H+ (R00267, EC 1.1.1.42). Catalysed by isocitrate dehydrogenase: A0T30_13220.
Step 4: 2-Oxoglutarate + Enzyme N6-(lipoyl)lysine => [Dihydrolipoyllysine-residue succinyltransferase] S-succinyldihydrolipoyllysine. 2-Oxoglutarate + Thiamin diphosphate <=> 3-Carboxy-1-hydroxypropyl-ThPP + CO2 (R00621, EC 1.2.4.2). Catalysed by 2-oxoglutarate dehydrogenase E1 component: A0T30_11980. Then: 3-Carboxy-1-hydroxypropyl-ThPP + Enzyme N6-(lipoyl)lysine <=> [Dihydrolipoyllysine-residue succinyltransferase] S-succinyldihydrolipoyllysine + Thiamin diphosphate (R03316, EC 1.2.4.2). Catalysed by 2-oxoglutarate dehydrogenase E1 component: A0T30_11980. Alternatively: 2-Oxoglutarate + Enzyme N6-(lipoyl)lysine <=> [Dihydrolipoyllysine-residue succinyltransferase] S-succinyldihydrolipoyllysine + CO2 (R01700, EC 1.2.4.2). Catalysed by 2-oxoglutarate dehydrogenase E1 component: A0T30_11980.
Step 5: [Dihydrolipoyllysine-residue succinyltransferase] S-succinyldihydrolipoyllysine => Succinyl-CoA + Enzyme N6-(dihydrolipoyl)lysine. Succinyl-CoA + Enzyme N6-(dihydrolipoyl)lysine <=> CoA + [Dihydrolipoyllysine-residue succinyltransferase] S-succinyldihydrolipoyllysine (R02570, EC 2.3.1.61). Catalysed by 2-oxoglutarate dehydrogenase E2 component (dihydrolipoamide succinyltransferase): A0T30_11985.
Step 6: Enzyme N6-(dihydrolipoyl)lysine <=> Enzyme N6-(lipoyl)lysine. Enzyme N6-(dihydrolipoyl)lysine + NAD+ <=> Enzyme N6-(lipoyl)lysine + NADH + H+ (R07618, EC 1.8.1.4). Catalysed by dihydrolipoyl dehydrogenase: A0T30_11990.
Step 7: Succinyl-CoA <=> Succinate. ATP + Succinate + CoA <=> ADP + Orthophosphate + Succinyl-CoA (R00405, EC 6.2.1.5). Catalysed by succinyl-CoA synthetase alpha subunit: A0T30_12000; succinyl-CoA synthetase beta subunit: sucC (A0T30_11995). Alternatively: Succinyl-CoA + Acetate <=> Acetyl-CoA + Succinate (R10343, EC 2.8.3.18). Catalysed by succinyl-CoA:acetate CoA-transferase: A0T30_01180.
Step 8: Succinate <=> Fumarate. Quinone + Succinate <=> Hydroquinone + Fumarate (R02164, EC 1.3.5.1). Catalysed by succinate dehydrogenase flavoprotein subunit: sdhA (A0T30_11970); succinate dehydrogenase iron-sulfur subunit: sdhB (A0T30_11975); succinate dehydrogenase cytochrome b subunit: A0T30_11960; succinate dehydrogenase membrane anchor subunit: A0T30_11965.
Step 9: Fumarate <=> (S)-Malate. (S)-Malate <=> Fumarate + H2O (R01082, EC 4.2.1.2). Catalysed by fumarate hydratase, class I: A0T30_16570; fumarate hydratase, class II: A0T30_14955.
Step 10: (S)-Malate <=> Oxaloacetate. (S)-Malate + Quinone <=> Oxaloacetate + Hydroquinone (R00361, EC 1.1.5.4). Catalysed by malate dehydrogenase (quinone): A0T30_17250.

De novo purine biosynthesis, PRPP + glutamine => IMP (module M00048, complete in this genome):
Step 1: 5-Phospho-alpha-D-ribose 1-diphosphate + L-Glutamine <=> 5-Phosphoribosylamine. 5-Phosphoribosylamine + Diphosphate + L-Glutamate <=> L-Glutamine + 5-Phospho-alpha-D-ribose 1-diphosphate + H2O (R01072, EC 2.4.2.14). Catalysed by amidophosphoribosyltransferase: A0T30_09490.
Step 2: 5-Phosphoribosylamine <=> 5'-Phosphoribosylglycinamide. ATP + 5-Phosphoribosylamine + Glycine <=> ADP + Orthophosphate + 5'-Phosphoribosylglycinamide (R04144, EC 6.3.4.13). Catalysed by phosphoribosylamine---glycine ligase: A0T30_06450.
Step 3: 5'-Phosphoribosylglycinamide <=> 5'-Phosphoribosyl-N-formylglycinamide. 10-Formyltetrahydrofolate + 5'-Phosphoribosylglycinamide <=> Tetrahydrofolate + 5'-Phosphoribosyl-N-formylglycinamide (R04325, EC 2.1.2.2). Catalysed by phosphoribosylglycinamide formyltransferase 1: A0T30_16370. Alternatively: Formate + ATP + 5'-Phosphoribosylglycinamide <=> ADP + Orthophosphate + 5'-Phosphoribosyl-N-formylglycinamide (R06974, EC 6.3.1.21). Catalysed by phosphoribosylglycinamide formyltransferase 2: purT (A0T30_17545).
Step 4: 5'-Phosphoribosyl-N-formylglycinamide <=> 2-(Formamido)-N1-(5'-phosphoribosyl)acetamidine. ATP + 5'-Phosphoribosyl-N-formylglycinamide + L-Glutamine + H2O <=> ADP + Orthophosphate + 2-(Formamido)-N1-(5'-phosphoribosyl)acetamidine + L-Glutamate (R04463, EC 6.3.5.3). Catalysed by phosphoribosylformylglycinamidine synthase: A0T30_17610.
Step 5: 2-(Formamido)-N1-(5'-phosphoribosyl)acetamidine <=> Aminoimidazole ribotide. ATP + 2-(Formamido)-N1-(5'-phosphoribosyl)acetamidine <=> ADP + Orthophosphate + Aminoimidazole ribotide (R04208, EC 6.3.3.1). Catalysed by phosphoribosylformylglycinamidine cyclo-ligase: A0T30_16365.
Step 6: Aminoimidazole ribotide <=> 5-Carboxyamino-1-(5-phospho-D-ribosyl)imidazole. ATP + Aminoimidazole ribotide + HCO3- <=> ADP + Orthophosphate + 5-Carboxyamino-1-(5-phospho-D-ribosyl)imidazole (R07404, EC 6.3.4.18). Catalysed by 5-(carboxyamino)imidazole ribonucleotide synthase: A0T30_01240.
Step 7: 5-Carboxyamino-1-(5-phospho-D-ribosyl)imidazole <=> 1-(5-Phospho-D-ribosyl)-5-amino-4-imidazolecarboxylate (R07405, EC 5.4.99.18). Catalysed by 5-(carboxyamino)imidazole ribonucleotide mutase: A0T30_01245.
Step 8: 1-(5-Phospho-D-ribosyl)-5-amino-4-imidazolecarboxylate <=> 1-(5'-Phosphoribosyl)-5-amino-4-(N-succinocarboxamide)-imidazole. ATP + 1-(5-Phospho-D-ribosyl)-5-amino-4-imidazolecarboxylate + L-Aspartate <=> ADP + Orthophosphate + 1-(5'-Phosphoribosyl)-5-amino-4-(N-succinocarboxamide)-imidazole (R04591, EC 6.3.2.6). Catalysed by phosphoribosylaminoimidazole-succinocarboxamide synthase: A0T30_16135.
Step 9: 1-(5'-Phosphoribosyl)-5-amino-4-(N-succinocarboxamide)-imidazole <=> 1-(5'-Phosphoribosyl)-5-amino-4-imidazolecarboxamide. 1-(5'-Phosphoribosyl)-5-amino-4-(N-succinocarboxamide)-imidazole <=> Fumarate + 1-(5'-Phosphoribosyl)-5-amino-4-imidazolecarboxamide (R04559, EC 4.3.2.2). Catalysed by adenylosuccinate lyase: A0T30_13245.
Step 10: 1-(5'-Phosphoribosyl)-5-amino-4-imidazolecarboxamide <=> 1-(5'-Phosphoribosyl)-5-formamido-4-imidazolecarboxamide. 10-Formyltetrahydrofolate + 1-(5'-Phosphoribosyl)-5-amino-4-imidazolecarboxamide <=> Tetrahydrofolate + 1-(5'-Phosphoribosyl)-5-formamido-4-imidazolecarboxamide (R04560, EC 2.1.2.3). Catalysed by phosphoribosylaminoimidazolecarboxamide formyltransferase / IMP cyclohydrolase: purH (A0T30_06455).
Step 11: 1-(5'-Phosphoribosyl)-5-formamido-4-imidazolecarboxamide <=> IMP. IMP + H2O <=> 1-(5'-Phosphoribosyl)-5-formamido-4-imidazolecarboxamide (R01127, EC 3.5.4.10). Catalysed by phosphoribosylaminoimidazolecarboxamide formyltransferase / IMP cyclohydrolase: purH.

Valine/isoleucine biosynthesis, pyruvate => valine / 2-oxobutanoate => isoleucine (module M00019, complete in this genome):
Step 1: Pyruvate <=> (S)-2-Acetolactate. (S)-2-Acetolactate + CO2 <=> 2 Pyruvate (R00226, EC 2.2.1.6). Catalysed by acetolactate synthase I/II/III large subunit: A0T30_06020; acetolactate synthase I/III small subunit: ilvH (A0T30_06025).
Step 2: (S)-2-Acetolactate <=> 3-Hydroxy-3-methyl-2-oxobutanoic acid (R05071, EC 1.1.1.86). Catalysed by ketol-acid reductoisomerase: A0T30_06035.
Step 3: 3-Hydroxy-3-methyl-2-oxobutanoic acid => (R)-2,3-Dihydroxy-3-methylbutanoate. (R)-2,3-Dihydroxy-3-methylbutanoate + NADP+ <=> 3-Hydroxy-3-methyl-2-oxobutanoic acid + NADPH + H+ (R04440, EC 1.1.1.86). Catalysed by ketol-acid reductoisomerase: A0T30_06035.
  Alternative to steps 2-3: (S)-2-Acetolactate => (R)-2,3-Dihydroxy-3-methylbutanoate. (R)-2,3-Dihydroxy-3-methylbutanoate + NADP+ <=> (S)-2-Acetolactate + NADPH + H+ (R04439, EC 1.1.1.86). Catalysed by ketol-acid reductoisomerase: A0T30_06035.
Step 4: (R)-2,3-Dihydroxy-3-methylbutanoate <=> 3-Methyl-2-oxobutanoic acid. (R)-2,3-Dihydroxy-3-methylbutanoate <=> 3-Methyl-2-oxobutanoic acid + H2O (R04441, EC 4.2.1.9). Catalysed by dihydroxy-acid dehydratase: A0T30_00510.
